A KEGG organism pathway
Organism: Chlamydia trachomatis L1/440/LN (Prokaryotes > Bacteria > Chlamydiota > Chlamydia)
Genes are placed on KEGG's reference pathway by orthology. The organism may not use every step.

## Genes
  L1440_00796: transcription-repair coupling factor [K03723; EC 5.6.2.4]
  L1440_00346: excinuclease ABC subunit A [K03701]
  L1440_00617: excinuclease ABC subunit B [K03702]
  L1440_00842: excinuclease ABC subunit C [K03703]
  L1440_00642: DNA-dependent helicase II [K03657; EC 5.6.2.4]
  L1440_00150: NAD-dependent DNA ligase LigA [K01972; EC 6.5.1.2]

The pathway described above: Nucleotide excision repair - Chlamydia trachomatis L1/440/LN
KEGG pathway ctll03420
Class: Genetic Information Processing > Replication and repair

Nucleotide excision repair (NER) is a mechanism to recognize and repair bulky DNA damage caused by compounds, environmental carcinogens, and exposure to UV-light. In humans hereditary defects in the NER pathway are linked to at least three diseases: xeroderma pigmentosum (XP), Cockayne syndrome (CS), and trichothiodystrophy (TTD). The repair of damaged DNA involves at least 30 polypeptides within two different sub-pathways of NER known as transcription-coupled repair (TCR-NER) and global genome repair (GGR-NER). TCR refers to the expedited repair of lesions located in the actively transcribed strand of genes by RNA polymerase II (RNAP II). In GGR-NER the first step of damage recognition involves XPC-hHR23B complex together with XPE complex (in prokaryotes, uvrAB complex). The following steps of GGR-NER and TCR-NER are similar.
